Thiamine metabolism in Salmonella enterica subsp enterica serovar Enteritidis str CDC 2010K 1559
Subsystem of AGORA2 Salmonella enterica subsp enterica serovar Enteritidis str CDC 2010K 1559, a genome-scale metabolic model of Salmonella enterica subsp enterica serovar Enteritidis str CDC 2010K 1559, version 2.01. It holds 13 reactions and 14 genes.

reaction | equation | compartment | EC | gene rule | PMID
AHMMPS: 4-amino-5-hydroxymethyl-2-methylpyrimidine synthetase | 5-amino-1-(5-phospho-D-ribosyl)imidazole + H2O → 4-Amino-5-hydroxymethyl-2-methylpyrimidine + glycolaldehyde + 0.5 O2 + phosphate | cytosol | - | SEEE1559_RS28120 | -
HMPK1: hydroxymethylpyrimidine kinase (ATP) | 4-Amino-5-hydroxymethyl-2-methylpyrimidine + ATP → 4-Amino-2-methyl-5-phosphomethylpyrimidine + ADP + H+ | cytosol | 2.7.1.49 | SEEE1559_RS26525 | -
PMPK: phosphomethylpyrimidine kinase | 4-Amino-2-methyl-5-phosphomethylpyrimidine + ATP → 2-Methyl-4-amino-5-hydroxymethylpyrimidine diphosphate + ADP | cytosol | 2.7.4.7 | 886718.3.455_18.peg | -
TMPPP: thiamine-phosphate diphosphorylase | 2-Methyl-4-amino-5-hydroxymethylpyrimidine diphosphate + 4-Methyl-5-(2-phosphoethyl)-thiazole + H+ → Diphosphate + Thiamin monophosphate | cytosol | 2.5.1.3 | SEEE1559_RS28125 | -
TMPK: thiamine-phosphate kinase | ATP + Thiamin monophosphate → ADP + Thiamine diphosphate | cytosol | 2.7.4.16 | SEEE1559_RS44880 | -
TMPPP_1: Thiamine-phosphate diphosphorylase | 2-Methyl-4-amino-5-hydroxymethylpyrimidine diphosphate + 4-Methyl-5-[2-(phosphonooxy)ethyl]-1,3-thiazole-2-carboxylate + 2 H+ ⇌ CO2 + Diphosphate + Thiamin monophosphate | cytosol | - | 886718.3.807_5.peg | -
AMPMS2: 4-amino-2-methyl-5-phosphomethylpyrimidine synthetase | 5-amino-1-(5-phospho-D-ribosyl)imidazole + H2O + NAD+ → 4-Amino-2-methyl-5-phosphomethylpyrimidine + 2 Formate + 3 H+ + NADH | cytosol | - | - | -
AMPMS3: 4-amino-2-methyl-5-phosphomethylpyrimidine synthetase | 5-amino-1-(5-phospho-D-ribosyl)imidazole + S-Adenosyl-L-methionine → 4-Amino-2-methyl-5-phosphomethylpyrimidine + carbon monoxide + 5-Deoxyadenosine + Formate + 2 H+ + L-methionine | cytosol | - | 886718.3.806_16.peg | -
HETZK: hydroxyethylthiazole kinase | 4-Methyl-5-(2-hydroxyethyl)-thiazole + ATP → 4-Methyl-5-(2-phosphoethyl)-thiazole + ADP + H+ | cytosol | 2.7.1.50 | SEEE1559_RS26530 | -
THII: tRNA uracil 4-sulfurtransferase | Adenylyl-[ThiS protein] + S-sulfanylcysteine-[IscS protein] + NADPH ⇌ AMP + HS-[IscS protein] + NADP+ + Thiocarboxy-[ThiS protein] | cytosol | - | 886718.3.4416_21.peg | -
DXYTST: Thiazole synthase | 1-deoxy-D-xylulose 5-phosphate + Iminoglycine + Thiocarboxy-[ThiS protein] ⇌ 2-[(2R,5Z)-2-Carboxy-4-methylthiazol-5(2H)-ylidene]ethyl phosphate + 2 H2O + H+ + [ThiS protein] | cytosol | - | 886718.3.810.peg | -
THZPSN: thiazole phosphate synthesis | ATP + L-cysteine + 1-deoxy-D-xylulose 5-phosphate + L-tyrosine → 4-Hydroxy-benzyl alcohol + 4-Methyl-5-(2-phosphoethyl)-thiazole + L-alanine + AMP + CO2 + H2O + H+ + Diphosphate | cytosol | - | SEEE1559_RS28140 and unknown gene and SEEE1559_RS28130 and unknown genes and SEEE1559_RS28135 | -
TMK: thiamine kinase | ATP + Thiamin → ADP + H+ + Thiamin monophosphate | cytosol | 2.7.1.89 | SEEE1559_RS34130 | -

Genes: SEEE1559_RS28120, 886718.3.806_16.peg, 886718.3.810.peg, SEEE1559_RS26530, SEEE1559_RS26525, 886718.3.455_18.peg, 886718.3.4416_21.peg, SEEE1559_RS28140, SEEE1559_RS28130, SEEE1559_RS28135, SEEE1559_RS34130, SEEE1559_RS44880, SEEE1559_RS28125, 886718.3.807_5.peg